iJO1366_Atsumi2008 (zakandrewking/hindsight): Methionine Metabolism
Organism: Escherichia coli str. K-12 substr. MG1655
15 reactions and 15 genes.

- L-Homoserine + Succinyl-CoA → CoA + O-Succinyl-L-homoserine in the cytosol. Homoserine O-succinyltransferase (EC 2.3.1.46), encoded by metA.
- L-Cysteine + O-Succinyl-L-homoserine → Succinate + H+ + L-Cystathionine in the cytosol. O-succinylhomoserine lyase (L-cysteine) (EC 2.5.1.48), encoded by metB.
- H2O + L-Cystathionine → L-Homocysteine + Pyruvate + Ammonium in the cytosol. Cystathionine b-lyase (EC 4.4.1.8), encoded by malY or metC.
- L-Homocysteine + S-Adenosyl-L-methionine → S-Adenosyl-L-homocysteine + H+ + L-Methionine in the cytosol. Homocysteine S-methyltransferase (EC 2.1.1, 2.1.1.10), encoded by mmuM.
- H2O + S-Adenosyl-L-homocysteine → Adenine + S-Ribosyl-L-homocysteine in the cytosol. S-adenosylhomocysteine nucleosidase (EC 3.2.2.9), encoded by mtn.
- S-Ribosyl-L-homocysteine → L-Homocysteine + 4,5-dihydroxy-2,3-pentanedione in the cytosol. S-ribosylhomocysteine cleavage enzyme (EC 4.4.1.21), encoded by luxS.
- 4,5-dihydroxy-2,3-pentanedione → (2R,4S)-2-methyl-2,4-dihydroxydihydrofuran-3-one in the cytosol. 4,5-dihydroxy-2,3-pentanedione cyclization (spontaneous), spontaneous (no gene).
- H2O + (2R,4S)-2-methyl-2,4-dihydroxydihydrofuran-3-one → (2R,4S)-2-methyl-2,3,3,4-tetrahydroxytetrahydrofuran in the cytosol. (2R,4S)-2-methyl-2,3,3,4-tetrahydroxytetrahydrofuran synthesis (spontaneous), spontaneous (no gene).
- L-Homocysteine + S-Methyl-L-methionine → H+ + 2 L-Methionine in the cytosol. Homocysteine Methyltransferase (EC 2.1.1.10), encoded by mmuM.
- H2O + ATP + L-Methionine → Diphosphate + S-Adenosyl-L-methionine + Phosphate in the cytosol. Methionine adenosyltransferase (EC 2.5.1.6), encoded by metK.
- Hydrogen peroxide + L-Methionine → H2O + L-Methionine Sulfoxide in the cytosol. Methionine oxidation (spontaneous), spontaneous (no gene).
- L-Methionine Sulfoxide + Reduced thioredoxin → Oxidized thioredoxin + H2O + L-Methionine in the cytosol. L-methionine-S-oxide reductase (EC 1.8.4.13, 1.8.4.14), encoded by (msrA and trxC) or (msrA and trxA) or (bisC and trxC) or (bisC and trxA).
- Hydrogen peroxide + L-Methionine → L-methionine-R-sulfoxide + H2O in the cytosol. Methionine oxidation 2 (spontaneous), spontaneous (no gene).
- L-methionine-R-sulfoxide + Reduced thioredoxin → Oxidized thioredoxin + H2O + L-Methionine in the cytosol. L-methionine-R-sulfoxide reductase (EC 1.8.4.14), encoded by (msrB and trxC) or (msrB and trxA).
- L-Homocysteine + 5-Methyltetrahydrofolate → H+ + 5,6,7,8-Tetrahydrofolate + L-Methionine in the cytosol. Methionine synthase (EC 2.1.1.13), encoded by metH or metE.

Genes: mtn, malY, metC, mmuM, metA, metK, metH, metE, msrA, trxC, trxA, bisC, msrB, luxS, metB